AGORA2 Pseudomonas aeruginosa MPAO1 P1: Pyruvate metabolism
Organism: Pseudomonas aeruginosa MPAO1 P1
25 reactions and 62 genes.
Reactions are grouped by the subsystem they have in other AGORA2 strains.

reaction | equation | compartment | EC | gene rule | PMID
AACGLYDH: aldehyde dehydrogenase (aminoacetaldehyde, nad[c]) | Aminoacetaldehyde + H2O + NAD+ ⇌ Glycine + 2 H+ + NADH | cytoplasm | 1.2.1.3 | WP_003114713.1 or WP_003102149.1 or WP_003107137.1 or WP_003113043.1 or WP_003113461.1 or WP_003114258.1 or O1O_RS33760 or WP_003114512.1 or WP_003101230.1 or WP_003114170.1 or WP_003113704.1 or WP_003098285.1 or O1O_RS36885 or O1O_RS41365 or O1O_RS54770 or WP_003112672.1 or WP_003112906.1 or WP_003112530.1 or O1O_RS51030 | -
ACALD: acetaldehyde dehydrogenase (acetylating) | Acetaldehyde + CoA + NAD+ ⇌ Acetyl-CoA + H+ + NADH | cytoplasm | 1.2.1.10 | O1O_RS41635 | -
ACCOACL: Acetyl-CoA:carbon-dioxide ligase (ADP-forming) | Acetyl-CoA + Carboxybiotin-carboxyl-carrier protein → Holocarboxylase (biotin covalent bound to Lys residue of apoC) + Malonyl-CoA | cytoplasm | 6.4.1.2 | O1O_RS45265 and O1O_RS57485 | -
PTAr: phosphotransacetylase | Acetyl-CoA + phosphate ⇌ Acetyl phosphate + CoA | cytoplasm | 2.3.1.8 | WP_003114221.1 or O1O_RS49335 | -
ACKr: acetate kinase | Acetate + ATP ⇌ Acetyl phosphate + ADP | cytoplasm | 2.7.2.1 | O1O_RS49340 | -
ACYP_2: acylphosphatase (2) | Acetyl phosphate + H2O → Acetate + H+ + phosphate | cytoplasm | 3.6.1.7 | O1O_RS32730 | -
PPIACPT: Pyrophosphate:acetate phosphotransferase | Acetate + Diphosphate → Acetyl phosphate + phosphate | cytoplasm | - | O1O_RS47785 or WP_003100033.1 | -
ACOAH: Acyl-CoA hydrolase | Acyl coenzyme A + H2O ⇌ R total + CoA + 2 H+ | cytoplasm | - | O1O_RS44750 or O1O_RS48630 or O1O_RS51325 | -
ACTNR: (R)-Acetoin racemase | (R)-Acetoin ⇌ (S)-Acetoin | cytoplasm | - | WP_003085122.1 or O1O_RS38860 | -
AKGS: 2-Oxogluterate synthase | CO2 + NADH + Succinyl-CoA → 2-Oxoglutarate + CoA + NAD+ | cytoplasm | 1.2.4.2, 1.8.1.4, 2.3.1.61 | O1O_RS49770 or O1O_RS49760 or O1O_RS49765 | -
ALCD19: alcohol dehydrogenase (glycerol) | D-Glyceraldehyde + H+ + NADH ⇌ Glycerol + NAD+ | cytoplasm | 1.1.1.1 | O1O_RS43845 or O1O_RS48170 or O1O_RS31755 or O1O_RS47715 or WP_003113628.1 or O1O_RS43055 or WP_003113026.1 or WP_003113749.1 or O1O_RS41635 | -
HEDCHL: 2-Hydroxyethylenedicarboxylate hydro-lyase | enol-Oxaloacetate ⇌ Acetylenedicarboxylate + H2O | cytoplasm | - | WP_003112352.1 | -
ACTLDCCL: acetylenedicarboxylate carboxy-lyase (pyruvate-forming) | Acetylenedicarboxylate + H2O + H+ ⇌ CO2 + Pyruvate | cytoplasm | - | WP_003112352.1 | -
LDH_D: D-Lactate Dehydrogenase | D-lactate + NAD+ ⇌ H+ + NADH + Pyruvate | cytoplasm | 1.1.1.28 | O1O_RS32875 or O1O_RS32875 | -
POX: pyruvate oxidase | H2O + Pyruvate + Ubiquinone-8 → Acetate + CO2 + Ubiquinol-8 | cytoplasm | 1.2.2.2 | O1O_RS50955 | -
LCADi: Lactaldehyde Dehydrogenase | H2O + (S)-lactaldehyde + NAD+ → 2 H+ + L-lactate + NADH | cytoplasm | 1.2.1.22 | O1O_RS32365 | -
L_LACD: L-Lactate dehydrogenase, irreversible | 2 Ferricytochrome c + L-lactate → 2 Ferrocytochrome C + 2 H+ + Pyruvate | cytoplasm | - | O1O_RS52610 or O1O_RS45770 | -
L_LACD2: L-Lactate dehydrogenase (ubiquinone) | L-lactate + Ubiquinone-8 → Pyruvate + Ubiquinol-8 | cytoplasm | 1.1.2.3 | O1O_RS45770 or O1O_RS52610 | -
L_LACD3: L-Lactate dehydrogenase (menaquinone) | L-lactate + Menaquinone 8 → Menaquinol 8 + Pyruvate | cytoplasm | 1.1.2.3 | O1O_RS52610 or O1O_RS45770 | -
ME2: Malic Enzyme (NADP) | L-malate + NADP+ → CO2 + NADPH + Pyruvate | cytoplasm | 1.1.1.40 | O1O_RS53085 | -
PPC: phosphoenolpyruvate carboxylase | CO2 + H2O + Phosphoenolpyruvate → H+ + Oxaloacetate + phosphate | cytoplasm | 4.1.1.31 | O1O_RS45025 or WP_003113850.1 | -
D_LACD: D-Lactate dehydrogenase irreversible | 2 Ferricytochrome c + D-lactate → 2 Ferrocytochrome C + 2 H+ + Pyruvate | cytoplasm | 1.1.2.4, 1.1.2.5 | O1O_RS32875 | -
GLYOX: Hydroxyacylglutathione Hydrolase | H2O + (R)-S-lactoylglutathionate(1-) → Reduced glutathione + H+ + D-lactate | cytoplasm | 3.1.2.6 | WP_003087949.1 or O1O_RS42680 | -
LGTHL: Lactoylglutathione Lyase | Reduced glutathione + methylglyoxal → (R)-S-lactoylglutathionate(1-) | cytoplasm | 4.4.1.5 | WP_003101793.1 or O1O_RS34005 or WP_003113333.1 or WP_003112890.1 or O1O_RS52160 or O1O_RS36045 or WP_003112706.1 | -
LDH_D2: D-lactate dehydrogenase | D-lactate + Ubiquinone-8 → Pyruvate + Ubiquinol-8 | cytoplasm | 1.1.2.4 | O1O_RS32875 | -